Pathway: Valine, leucine and isoleucine biosynthesis - Methanobrevibacter sp. AbM4
KEGG pathway meb00290
Organism: Methanobrevibacter sp. AbM4 (Prokaryotes > Archaea > Methanobacteriota > Methanobrevibacter)
Projected from a reference pathway through KEGG orthologs, so not all of it need apply to this organism.
Class: Metabolism > Amino acid metabolism

Valine/isoleucine biosynthesis, pyruvate => valine / 2-oxobutanoate => isoleucine (module M00019, complete in this genome)
Step 1: Pyruvate => (S)-2-Acetolactate. (S)-2-Acetolactate + CO2 <=> 2 Pyruvate (R00226, EC 2.2.1.6). Catalysed by acetolactate synthase I/II/III large subunit: ilvB1 (Abm4_0059), ilvB2 (Abm4_0207); acetolactate synthase I/III small subunit: ilvN (Abm4_0060).
Step 2: (S)-2-Acetolactate <=> 3-Hydroxy-3-methyl-2-oxobutanoic acid (R05071, EC 1.1.1.86). Catalysed by ketol-acid reductoisomerase: ilvC (Abm4_0062).
Step 3: 3-Hydroxy-3-methyl-2-oxobutanoic acid <=> (R)-2,3-Dihydroxy-3-methylbutanoate. (R)-2,3-Dihydroxy-3-methylbutanoate + NADP+ <=> 3-Hydroxy-3-methyl-2-oxobutanoic acid + NADPH + H+ (R04440, EC 1.1.1.86). Catalysed by ketol-acid reductoisomerase: ilvC.
  Alternative to steps 2-3: (S)-2-Acetolactate => (R)-2,3-Dihydroxy-3-methylbutanoate. (R)-2,3-Dihydroxy-3-methylbutanoate + NADP+ <=> (S)-2-Acetolactate + NADPH + H+ (R04439, EC 1.1.1.86). Catalysed by ketol-acid reductoisomerase: ilvC.
Step 4: (R)-2,3-Dihydroxy-3-methylbutanoate => 3-Methyl-2-oxobutanoic acid. (R)-2,3-Dihydroxy-3-methylbutanoate <=> 3-Methyl-2-oxobutanoic acid + H2O (R04441, EC 4.2.1.9). Catalysed by dihydroxy-acid dehydratase: ilvD (Abm4_0050).
Step 5: 3-Methyl-2-oxobutanoic acid => L-Valine. L-Valine + 2-Oxoglutarate <=> 3-Methyl-2-oxobutanoic acid + L-Glutamate (R01214, EC 2.6.1.42). Catalysed by branched-chain amino acid aminotransferase: ilvE (Abm4_0070).
Step 6: New starting compound: 2-Oxobutanoate => (S)-2-Aceto-2-hydroxybutanoate. Pyruvate + 2-Oxobutanoate <=> (S)-2-Aceto-2-hydroxybutanoate + CO2 (R08648, EC 2.2.1.6). Catalysed by acetolactate synthase I/II/III large subunit: ilvB1, ilvB2; acetolactate synthase I/III small subunit: ilvN.
Step 7: (S)-2-Aceto-2-hydroxybutanoate <=> (R)-3-Hydroxy-3-methyl-2-oxopentanoate (R05069, EC 1.1.1.86). Catalysed by ketol-acid reductoisomerase: ilvC.
Step 8: (R)-3-Hydroxy-3-methyl-2-oxopentanoate <=> (R)-2,3-Dihydroxy-3-methylpentanoate. (R)-2,3-Dihydroxy-3-methylpentanoate + NADP+ <=> (R)-3-Hydroxy-3-methyl-2-oxopentanoate + NADPH + H+ (R05068, EC 1.1.1.86). Catalysed by ketol-acid reductoisomerase: ilvC.
Step 9: (R)-2,3-Dihydroxy-3-methylpentanoate => (S)-3-Methyl-2-oxopentanoic acid. (R)-2,3-Dihydroxy-3-methylpentanoate <=> (S)-3-Methyl-2-oxopentanoic acid + H2O (R05070, EC 4.2.1.9). Catalysed by dihydroxy-acid dehydratase: ilvD.
Step 10: (S)-3-Methyl-2-oxopentanoic acid => L-Isoleucine. L-Isoleucine + 2-Oxoglutarate <=> (S)-3-Methyl-2-oxopentanoic acid + L-Glutamate (R02199, EC 2.6.1.42). Catalysed by branched-chain amino acid aminotransferase: ilvE.

Isoleucine biosynthesis, pyruvate => 2-oxobutanoate (module M00535, complete in this genome)
Step 1: Pyruvate => (R)-2-Methylmalate. Acetyl-CoA + Pyruvate + H2O <=> (R)-2-Methylmalate + CoA (R07399, EC 2.3.3.21). Catalysed by (R)-citramalate synthase: cimA (Abm4_0969).
Step 2: (R)-2-Methylmalate => 2-Methylmaleate. (R)-2-Methylmalate <=> 2-Methylmaleate + H2O (R03896, EC 4.2.1.35). Catalysed by 3-isopropylmalate/(R)-2-methylmalate dehydratase large subunit: leuC (Abm4_1710); 3-isopropylmalate/(R)-2-methylmalate dehydratase small subunit: leuD (Abm4_1709).
Step 3: 2-Methylmaleate => D-erythro-3-Methylmalate. 2-Methylmaleate + H2O <=> D-erythro-3-Methylmalate (R03898, EC 4.2.1.35). Catalysed by 3-isopropylmalate/(R)-2-methylmalate dehydratase large subunit: leuC; 3-isopropylmalate/(R)-2-methylmalate dehydratase small subunit: leuD.
Step 4: D-erythro-3-Methylmalate => 2-Oxobutanoate. 2-Oxobutanoate + CO2 + NADH + H+ <=> D-erythro-3-Methylmalate + NAD+ (R00994, EC 1.1.1.85). Catalysed by 3-isopropylmalate dehydrogenase: leuB (Abm4_1705).

Leucine biosynthesis, 2-oxoisovalerate => 2-oxoisocaproate (module M00432, complete in this genome)
Step 1: 3-Methyl-2-oxobutanoic acid + Acetyl-CoA => alpha-Isopropylmalate. alpha-Isopropylmalate + CoA <=> Acetyl-CoA + 3-Methyl-2-oxobutanoic acid + H2O (R01213, EC 2.3.3.13). Catalysed by 2-isopropylmalate synthase: leuA (Abm4_0030).
Step 2: alpha-Isopropylmalate <=> (2R,3S)-3-Isopropylmalate. alpha-Isopropylmalate <=> 2-Isopropylmaleate + H2O (R03968, EC 4.2.1.33). Catalysed by 3-isopropylmalate/(R)-2-methylmalate dehydratase large subunit: leuC; 3-isopropylmalate/(R)-2-methylmalate dehydratase small subunit: leuD. Then: (2R,3S)-3-Isopropylmalate <=> 2-Isopropylmaleate + H2O (R04001, EC 4.2.1.33). Catalysed by 3-isopropylmalate/(R)-2-methylmalate dehydratase large subunit: leuC; 3-isopropylmalate/(R)-2-methylmalate dehydratase small subunit: leuD.
Step 3: (2R,3S)-3-Isopropylmalate => 4-Methyl-2-oxopentanoate. (2R,3S)-3-Isopropylmalate + NAD+ <=> (2S)-2-Isopropyl-3-oxosuccinate + NADH + H+ (R04426, EC 1.1.1.85). Catalysed by 3-isopropylmalate dehydrogenase: leuB. Then: 4-Methyl-2-oxopentanoate + CO2 <=> (2S)-2-Isopropyl-3-oxosuccinate (R01652). Non-enzymatic.

Further reactions
  L-Leucine <=> 4-Methyl-2-oxopentanoate. L-Leucine + 2-Oxoglutarate <=> 4-Methyl-2-oxopentanoate + L-Glutamate (R01090, EC 2.6.1.42). Catalysed by branched-chain amino acid aminotransferase: ilvE.

Modules complete in this genome
  Valine/isoleucine biosynthesis, pyruvate => valine / 2-oxobutanoate => isoleucine (M00019)
  Isoleucine biosynthesis, pyruvate => 2-oxobutanoate (M00535)
  Leucine biosynthesis, 2-oxoisovalerate => 2-oxoisocaproate (M00432)
